Fatty Acid Degradation in Roseobacter litoralis
Subsystem of Roseobacter-litoralis-strain-B14 (27410/27410-2020-group-project-group11_-roseobacter), a genome-scale metabolic model of Roseobacter litoralis. It holds 3 reactions and 5 genes.
The model file names no subsystems; reactions are grouped by the subsystem or pathway that their identifiers have in BiGG, VMH, KEGG or MetaCyc, so a group may be only a fragment of its pathway.

1. Acyl-CoA dehydrogenase (butanoyl-CoA), EC 1.3.99.2
   Crotonoyl-CoA + H+ + NADH -> Butanoyl-CoA + NAD+  (cytosol)
   Genes: WP_187429127.1 or WP_187429704.1

2. Acyl-CoA dehydrogenase (hexanoyl-CoA), EC 1.3.1.44
   H+ + Trans-Hex-2-enoyl-CoA + NADH -> Hexanoyl-CoA (n-C6:0CoA) + NAD+  (cytosol)
   Genes: WP_187429704.1

3. Fatty acid  CoA ligase  tetradecanoate
   ATP + CoA + Tetradecanoate (n-C14:0) -> AMP + Diphosphate + Tetradecanoyl-CoA (n-C14:0CoA)  (cytosol)
   Genes: WP_187428866.1 or WP_187431547.1 or WP_187432227.1